EMBL GEMs Nitrosospira multiformis Nl1: Aromatic Compound degradation
Organism: Nitrosospira multiformis Nl1
5 reactions and 2 genes.
The model file names no subsystems; reactions are grouped by the subsystem or pathway that their identifiers have in BiGG, VMH, KEGG or MetaCyc, so a group may be only a fragment of its pathway.

reaction | equation | compartment | EC | gene rule | PMID
BSCT: Benzoylsuccinyl-CoA thiolase | CoA + 4 H+ + O-Succinylbenzoyl-CoA ⇌ Succinyl-CoA + Benzoyl-CoA | cytosol | - | - | -
SUCBZT1: Succinyl:benzoate CoA transferase | 4 H+ + Succinyl-CoA + Benzoate ⇌ Succinate + Benzoyl-CoA | cytosol | - | - | -
BZALDH: Benzyl alcohol dehydrogenase | NAD+ + Benzyl alcohol ⇌ H+ + NADH + Benzaldehyde | cytosol | 1.1.1.90 | WP_074632277.1 | -
BZDH: Benzaldehyde dehydrogenase | H2O + NAD+ + Benzaldehyde → 2 H+ + NADH + Benzoate | cytosol | 1.2.1.29 | - | -
CREStex: P-cresol transport vis diffusion (extra-organism to periplasm) | P-Cresol [periplasm] ⇌ P-Cresol [extracellular space] | several | - | WP_074633200.1 | -